# Cardiolipin Biosynthesis CL(a-13:0/a-13:0/i-18:0/i-15:0) (SMP0043868, PW044772)

Organism: Homo sapiens
Category: Disease

## Summary
Cardiolipin (CL) is an important component of the inner mitochondrial membrane where it constitutes about 20% of the total lipid composition. It is essential for the optimal function of numerous enzymes that are involved in mitochondrial energy metabolism. (Wikipedia) Cardiolipin biosynthesis occurs mainly in the mitochondria, but there also exists an alternative synthesis route for CDP-diacylglycerol that takes place in the endoplasmic reticulum. This second route may supplement this pathway. All membrane-localized enzymes are coloured dark green in the image. First, dihydroxyacetone phosphate (or glycerone phosphate) from glycolysis is used by the cytosolic enzyme glycerol-3-phosphate dehydrogenase [NAD(+)] to synthesize sn-glycerol 3-phosphate. Second, the mitochondrial outer membrane enzyme glycerol-3-phosphate acyltransferase esterifies an acyl-group to the sn-1 position of sn-glycerol 3-phosphate to form 1-acyl-sn-glycerol 3-phosphate (lysophosphatidic acid or LPA). Third, the enzyme 1-acyl-sn-glycerol-3-phosphate acyltransferase converts LPA into phosphatidic acid (PA or 1,2-diacyl-sn-glycerol 3-phosphate) by esterifying an acyl-group to the sn-2 position of the glycerol backbone. PA is then transferred to the inner mitochondrial membrane to continue cardiolipin synthesis. Fourth, magnesium-dependent phosphatidate cytidylyltransferase catalyzes the conversion of PA into CDP-diacylglycerol. Fifth, CDP-diacylglycerol--glycerol-3-phosphate 3-phosphatidyltransferase synthesizes phosphatidylglycerophosphate (PGP). Sixth, phosphatidylglycerophosphatase and protein-tyrosine phosphatase dephosphorylates PGP to form phosphatidylglycerol (PG). Last, cardiolipin synthase catalyzes the synthesis of cardiolipin by transferring a phosphatidyl group from a second CDP-diacylglycerol to PG. It requires a divalent metal cation cofactor. Newly synthesized cardiolipins undergo remodeling, a process carried out by the enzyme tafazzin. A mutated tafazzin gene disrupts this post-synthetic remodeling and causes Barth syndrome (BTHS), an X-linked human disease (PMID: 16973164). BTHS patients seem to lack acyl specificity and consequently, many potential cardiolipin species can exist (PMID: 16226238).

## Steps
1. NADH + Dihydroxyacetone phosphate + Hydrogen Ion => NAD + Glycerol 3-phosphate; enzyme: Glycerol-3-phosphate dehydrogenase [NAD(+)], cytoplasmic (GPD1)
2. Anteisotridecanoyl-CoA + Glycerol 3-phosphate => Coenzyme A + LPA(a-13:0/0:0); enzyme: Glycerol-3-phosphate acyltransferase 1, mitochondrial (GPAM)
3. Anteisotridecanoyl-CoA + LPA(a-13:0/0:0) => Coenzyme A + PA(a-13:0/a-13:0); enzyme: 1-acyl-sn-glycerol-3-phosphate acyltransferase epsilon (AGPAT5)
4. Cytidine triphosphate + PA(a-13:0/a-13:0) => CDP-DG(a-13:0/a-13:0) + Pyrophosphate; enzyme: Phosphatidate cytidylyltransferase 2 (CDS2); EC 2.7.7.41
5. CDP-DG(a-13:0/a-13:0) + Glycerol 3-phosphate => Cytidine monophosphate + PGP(a-13:0/a-13:0); enzyme: CDP-diacylglycerol--glycerol-3-phosphate 3-phosphatidyltransferase, mitochondrial (PGS1); EC 2.7.8.5
6. Water + PGP(a-13:0/a-13:0) => Phosphate + PG(a-13:0/a-13:0); enzyme: Phosphatidylglycerophosphatase and protein-tyrosine phosphatase 1 (PTPMT1)
7. CDP-DG(i-18:0/i-15:0) + PG(a-13:0/a-13:0) => Cytidine monophosphate + CL(a-13:0/a-13:0/i-18:0/i-15:0); enzyme: Cardiolipin synthase (CRLS1)

## Linked pathways
Glycolysis via Dihydroxyacetone phosphate

## Proteins
Phosphatidate cytidylyltransferase 2 (CDS2, O95674); Cardiolipin synthase (CRLS1, Q9UJA2); CDP-diacylglycerol--glycerol-3-phosphate 3-phosphatidyltransferase, mitochondrial (PGS1, Q32NB8); Glycerol-3-phosphate acyltransferase 1, mitochondrial (GPAM, Q9HCL2); Glycerol-3-phosphate dehydrogenase [NAD(+)], cytoplasmic (GPD1, P21695); Phosphatidylglycerophosphatase and protein-tyrosine phosphatase 1 (PTPMT1, Q8WUK0); 1-acyl-sn-glycerol-3-phosphate acyltransferase epsilon (AGPAT5, Q9NUQ2)

## Metabolites
Anteisotridecanoyl-CoA; CDP-DG(a-13:0/a-13:0); CDP-DG(i-18:0/i-15:0); CL(a-13:0/a-13:0/i-18:0/i-15:0); Coenzyme A; Cytidine monophosphate; Cytidine triphosphate; Dihydroxyacetone phosphate; Glycerol 3-phosphate; Hydrogen Ion; LPA(a-13:0/0:0); NAD; NADH; PA(a-13:0/a-13:0); PG(a-13:0/a-13:0); PGP(a-13:0/a-13:0); Phosphate; Pyrophosphate; Water

## References
PMID 16678169, PMID 21173190, PMID 22409430, PMID 18238778, PMID 16460752, PMID 24549054, PMID 7772607, PMID 14702039, PMID 17974005